One subsystem of AGORA2 Escherichia coli 97 0259, a genome-scale metabolic model of Escherichia coli 97 0259, version 2.01: 18 reactions and 34 genes.

- N-acetylneuraminate -> N-acetyl-D-mannosamine + Pyruvate in the cytosol. N-Acetylneuraminate lyase (EC 4.1.3.3), encoded by (EC990741_RS16165 or WP_000224724.1) or (EC990741_RS16165 or WP_000224724.1). Rhea 23299; KEGG R01811; MetaNetX MNXR95296.
- N-acetyl-D-mannosamine + ATP -> N-acetyl-D-mannosamine 6-phosphate(2-) + ADP + H+ in the cytosol. N-Acetyl-D-Mannosamine Kinase (EC 2.7.1.60), encoded by EC990741_RS16150 or WP_000209000.1. Rhea 25256; KEGG R02705; MetaNetX MNXR95805.
- N-acetyl-D-mannosamine 6-phosphate(2-) <-> N-acetyl-D-glucosamine 6-phosphate(2-) in the cytosol. N-acetylmannosamine 6-phosphate epimerase (EC 5.1.3.9), encoded by EC990741_RS16155 or WP_000859647.1 or EC990741_RS11035. MetaNetX MNXR81674.
- N-acetyl-D-glucosamine 6-phosphate(2-) <-> N-Acetyl-D-glucosamine 1-phosphate in the cytosol. Phosphoacetylglucosamine Mutase (EC 5.4.2.3), encoded by WP_000816471.1 or EC990741_RS02010 or WP_000090581.1. MetaNetX MNXR95250.
- N-Acetyl-D-glucosamine 1-phosphate + H+ + UTP -> Diphosphate + UDP-N-acetyl-alpha-D-glucosamine(2-) in the cytosol. UDP-N-Acetylglucosamine Diphosphorylase (EC 2.7.7.23), encoded by 869672.4.4210_5_4.peg. MetaNetX MNXR105033.
- UDP-N-acetyl-alpha-D-glucosamine(2-) <-> UDP-N-acetyl-D-mannosamine in the cytosol. UDP-N-acetylglucosamine 2-epimerase (EC 5.1.3.14), encoded by EC990741_RS04165 or WP_001366772.1. MetaNetX MNXR55976.
- H2O + 2 NAD+ + UDP-N-acetyl-D-mannosamine -> 3 H+ + 2 NADH + UDP-N-acetyl-D-mannosaminouronate in the cytosol. UDP-N-acetyl-D-mannosamine oxidoreductase (EC 1.1.1.336), encoded by WP_000006621.1 or EC990741_RS04170. MetaNetX MNXR55975.
- H2O + UDP-N-acetyl-alpha-D-glucosamine(2-) <-> N-acetyl-D-mannosamine + H+ + UDP in the cytosol. UDP-N-acetyl-D-glucosamine 2-epimerase (Hydrolysis) (EC 3.2.1.183, 5.1.3.14, 5.1.3.7), encoded by WP_001366772.1 or EC990741_RS04165. KEGG R00414; MetaNetX MNXR105025.
- N-acetyl-D-mannosamine + phosphate <-> N-acetyl-D-mannosamine 6-phosphate(2-) + H2O in the cytosol. N-Acetyl-D-mannosamine 6-phosphate hydrolase, encoded by WP_001366377.1.
- UDP-N-acetyl-alpha-D-glucosamine(2-) <-> UDP-N-acetyl-D-galactosamine(2-) in the cytosol. UDP-N-Acetylglucosamine 4-Epimerase (EC 5.1.3.7), encoded by EC990741_RS19845 or (EC990741_RS19305 or EC990741_RS19845 or WP_001265452.1 or EC990741_RS19335). MetaNetX MNXR55978.
- (R)-3-Hydroxytetradecanoyl-[acyl-carrier protein] + UDP-N-acetyl-alpha-D-glucosamine(2-) <-> acyl carrier protein + UDP-3-O-(3-hydroxytetradecanoyl)-N-acetylglucosamine in the cytosol. UDP-N-acetylglucosamine acyltransferase (EC 2.3.1.129), encoded by EC990741_RS02980 or WP_000565966.1. MetaNetX MNXR38095.
- Phosphoenolpyruvate + UDP-N-acetyl-alpha-D-glucosamine(2-) <-> phosphate + UDP-N-acetyl-3-O-(1-carboxyvinyl)-D-glucosamine in the cytosol. UDP-N-acetylglucosamine 1-carboxyvinyltransferase (EC 2.5.1.7), encoded by EC990741_RS16015 or WP_000357259.1. MetaNetX MNXR55980.
- N-acetyl-D-glucosamine 6-phosphate(2-) + H2O -> Acetate + D-Glucosamine 6-phosphate in the cytosol. N-Acetylglucosamine-6-Phosphate Deacetylase (EC 3.5.1.25), encoded by WP_001307408.1 or EC990741_RS14235 or WP_000271157.1. Rhea 22939; KEGG R02059; MetaNetX MNXR95528.
- D-Glucosamine 6-phosphate + H2O -> D-Fructose 6-phosphate + Ammonium in the cytosol. Glucosamine-6-Phosphate Deaminase (EC 3.5.99.6), encoded by WP_001237072.1 or EC990741_RS14240 or WP_000766870.1. Rhea 12175; KEGG R00765; MetaNetX MNXR99905.
- D-Fructose 6-phosphate + L-glutamine -> D-Glucosamine 6-phosphate + L-glutamate in the cytosol. Glutamine-Fructose-6-Phosphate Transaminase (EC 2.6.1.16), encoded by 869672.4.4211.peg. MetaNetX MNXR100107.
- N,N-diacetylchitobiose + H2O <-> 2 N-acetyl-D-glucosamine in the cytosol. Hexosaminidase (EC 3.2.1.52), encoded by WP_000529285.1. MetaNetX MNXR5635.
- UDP-glucosamine <-> UDP-galactosamine in the cytosol. UDPglucosamine 4-epimerase, encoded by EC990741_RS19845 or EC990741_RS19305 or EC990741_RS19335 or WP_001265452.1.
- ATP + D-Glucosamine -> ADP + D-Glucosamine 6-phosphate + H+ in the cytosol. Hexokinase (D-Glucosamine:ATP) (EC 2.7.1.1, 2.7.1.8), encoded by WP_001207108.1 or EC990741_RS14600. Rhea 10951; KEGG R01961; MetaNetX MNXR100613.

Genes: WP_000816471.1, EC990741_RS02010, WP_000090581.1, EC990741_RS16165, WP_000224724.1, WP_001307408.1, EC990741_RS14235, WP_000271157.1, WP_000529285.1, EC990741_RS16155, WP_000859647.1, EC990741_RS11035, EC990741_RS16150, WP_000209000.1, WP_001366377.1, EC990741_RS19845, EC990741_RS19305, EC990741_RS19335, WP_001265452.1, WP_001237072.1, EC990741_RS14240, WP_000766870.1, 869672.4.4211.peg, WP_001207108.1, EC990741_RS14600, WP_000006621.1, EC990741_RS04170, EC990741_RS04165, WP_001366772.1, EC990741_RS02980, WP_000565966.1, EC990741_RS16015, WP_000357259.1, 869672.4.4210_5_4.peg

Subsystem: Aminosugar metabolism